SRR22360830_bin.16 (ParkinsonLab/Chicken_microbiome): ppGpp biosynthesis
Organism: an organism or community that the file does not name
12 reactions and 1 gene.

- ATP + 2'-Deoxy-5-hydroxymethylcytidine-5'-diphosphate <=> ADP + 2'-Deoxy-5-hydroxymethylcytidine-5'-triphosphate in the cytosol. ATP:2'-deoxy-5-hydroxymethylcytidine-5'-diphosphate phosphotransferase (EC 2.7.4.6), encoded by k141_115664_563_1192.
- ATP + UDP <=> ADP + UTP in the cytosol. ATP:UDP phosphotransferase (EC 2.7.4.6), encoded by k141_115664_563_1192.
- ATP + GDP <=> ADP + GTP in the cytosol. ATP:GDP phosphotransferase (EC 2.7.4.6), encoded by k141_115664_563_1192.
- ATP + NDP <=> ADP + NTP in the cytosol. ATP:nucleoside-diphosphate phosphotransferase (EC 2.7.4.6), encoded by k141_115664_563_1192.
- ATP + CDP <=> ADP + CTP in the cytosol. ATP:CDP phosphotransferase (EC 2.7.4.6), encoded by k141_115664_563_1192.
- ATP + IDP <=> ADP + ITP in the cytosol. ATP:IDP phosphotransferase (EC 2.7.4.6), encoded by k141_115664_563_1192.
- ATP + dADP <=> ADP + dATP in the cytosol. ATP:dADP phosphotransferase (EC 2.7.4.6), encoded by k141_115664_563_1192.
- ATP + dGDP <=> ADP + dGTP in the cytosol. ATP:dGDP phosphotransferase (EC 2.7.4.6), encoded by k141_115664_563_1192.
- ATP + dTDP <=> ADP + TTP in the cytosol. ATP:dTDP phosphotransferase (EC 2.7.4.6), encoded by k141_115664_563_1192.
- ATP + dCDP <=> ADP + dCTP in the cytosol. ATP:dCDP phosphotransferase (EC 2.7.4.6), encoded by k141_115664_563_1192.
- ATP + dUDP <=> ADP + dUTP in the cytosol. ATP:dUDP phosphotransferase (EC 2.7.4.6), encoded by k141_115664_563_1192.
- ATP + dIDP <=> ADP + dITP in the cytosol. ATP:dIDP phosphotransferase (EC 2.7.4.6), encoded by k141_115664_563_1192.